One subsystem of ELEG2014-04.16 (ImNotaGit/MTA), a genome-scale metabolic model of an organism or community that the file does not name: 5 reactions and 4 genes.

1. Thioredoxin reductase (NADPH), EC 1.8.1.9
   proton + NADPH + an oxidized thioredoxin => NADP+ + 2 a reduced thioredoxin  (nucleus)
   Genes: trxr-1
   Note: Synonyms: none
proteins: C06G3.7
citations:

2. peroxiredoxin, EC 1.11.1.15
   hydrogen peroxide + 2 a reduced thioredoxin => 2 H2O + an oxidized thioredoxin  (cytosol)
   Genes: (prdx-3) or (prdx-2)
   Note: Synonyms: none
proteins: R07E5.2, F09E5.15
citations:

3. Thioredoxin reductase (NADPH), EC 1.8.1.9
   proton + NADPH + an oxidized thioredoxin => NADP+ + 2 a reduced thioredoxin  (cytosol)
   Genes: (trxr-2) or (trxr-1) or (trxr-1)
   Evidence: PMID 16780799
   Note: Synonyms: none
proteins: ZK637.10, C06G3.7
citations:

4. peroxiredoxin, EC 1.11.1.15
   hydrogen peroxide + 2 a reduced thioredoxin => 2 H2O + an oxidized thioredoxin  (mitochondrion)
   Genes: prdx-3
   Note: Synonyms: none
proteins: R07E5.2
citations:

5. Thioredoxin reductase (NADPH), EC 1.8.1.9
   proton + NADPH + an oxidized thioredoxin => NADP+ + 2 a reduced thioredoxin  (mitochondrion)
   Genes: trxr-2
   Evidence: PMID 16780799
   Note: Synonyms: none
proteins: ZK637.10
citations:

Subsystem: thioredoxin pathway